Gut microbiome atlas model msp_0921: Streptomycin biosynthesis
Organism: Ruminococcus sp. UBA1828 (metagenomic species pangenome msp_0921)
3 reactions.
The model file names no subsystems; reactions are grouped by the subsystem or pathway that their identifiers have in BiGG, VMH, KEGG or MetaCyc, so a group may be only a fragment of its pathway.

reaction | equation | compartment | EC | gene rule | PMID
ATP:D-glucose 6-phosphotransferase | ATP + D-Glucose → ADP + D-glucose-6-phosphate | cytosol | 2.7.1.1, 2.7.1.2 | - | -
myo-Inositol:NAD+ 2-oxidoreductase | NADH + H+ + 2-Inosose → NAD + L-Inositol | cytosol | 1.1.1.18 | - | -
1D-myo-Inositol 3-phosphate phosphahydrolase | H2O + Inositol 3-phosphate → Phosphate + H+ + L-Inositol | cytosol | 3.1.3.25 | - | -